Cofactor and Prosthetic Group Biosynthesis in Neisseria meningitidis MC58
Subsystem of KBase model GCF_000008805.1, a genome-scale metabolic model of Neisseria meningitidis MC58. It holds 5 reactions and 6 genes.
The model file names no subsystems; reactions are grouped by the subsystem or pathway that their identifiers have in BiGG, VMH, KEGG or MetaCyc, so a group may be only a fragment of its pathway.

1. Biotin synthase (rxn08180_c0), EC 2.8.1.6
   S-Adenosyl-L-methionine + S + Dethiobiotin -> L-Methionine + H+ + BIOT + 5'-Deoxyadenosine  (cytosol)
   Genes: NMB1184 and NMB1146

2. 2C-methyl-D-erythritol 2,4 cyclodiphosphate dehydratase (rxn05293_c0)
   NADH + H+ + 2-C-methyl-D-erythritol2-4-cyclodiphosphate -> H2O + NAD + 1-Hydroxy-2-methyl-2-butenyl 4-diphosphate  (cytosol)
   Genes: NMB1310

3. thiazole phosphate synthesis (rxn09310_c0)
   ATP + L-Tyrosine + L-Cysteine + 1-deoxy-D-xylulose5-phosphate -> H2O + CO2 + PPi + AMP + L-Alanine + 2 H+ + 4-Methyl-5--2-phosphoethyl-thiazole + 4-Hydroxy-benzylalcohol  (cytosol)
   Genes: NMB2071 and NMB2070 and NMB2062

4. 4-amino-2-methyl-5-phosphomethylpyrimidine synthetase (rxn08131_c0)
   H2O + NAD + AIR -> NADH + 2 Formate + 4 H+ + 4-Amino-5-phosphomethyl-2-methylpyrimidine  (cytosol)

5. S-adenosylmethione:2-demethylmenaquinone methyltransferase (rxn10094_c0)
   S-Adenosyl-L-methionine + 2-Demethylmenaquinone 8 -> S-Adenosyl-homocysteine + H+ + Menaquinone 8  (cytosol)